Organism: Bos taurus
Category: Metabolic

Summary:
A triglyceride (TG, triacylglycerol, TAG, or triacylglyceride) is an ester derived from glycerol and three fatty acids. Triglycerides are the main constituents of body fat in humans and other animals, as well as vegetable fat. They are also present in the blood to enable the bidirectional transference of adipose fat and blood glucose from the liver, and are a major component of human skin oils (Wikipedia). De novo biosynthesis of triglycerides is also known as the phosphatidic acid pathway, and it is mainly associated with the liver and adipose tissue. All membrane-localized enzymes are coloured dark green in the image. First, dihydroxyacetone phosphate (or glycerone phosphate) from glycolysis is used by the cytosolic enzyme glycerol-3-phosphate dehydrogenase [NAD(+)] to synthesize sn-glycerol 3-phosphate. Second, the mitochondrial outer membrane enzyme glycerol-3-phosphate acyltransferase esterifies an acyl-group to the sn-1 position of sn-glycerol 3-phosphate to form 1-acyl-sn-glycerol 3-phosphate (lysophosphatidic acid or LPA). The next three steps are localized to the endoplasmic reticulum membrane. The enzyme 1-acyl-sn-glycerol-3-phosphate acyltransferase converts LPA into phosphatidic acid (1,2-diacyl-sn-glycerol 3-phosphate) by esterifying an acyl-group to the sn-2 position of the glycerol backbone. Next, magnesium-dependent phosphatidate phosphatase catalyzes the conversion of phosphatidic acid into diacylglycerol. Last, the enzyme diacylglycerol O-acyltransferase synthesizes triacylglycerol from diacylglycerol and a fatty acyl-CoA.

Reactions and transport:
1. NADH + Dihydroxyacetone phosphate + Hydrogen Ion => NAD + Glycerol 3-phosphate; catalyst: Glycerol-3-phosphate dehydrogenase [NAD(+)], cytoplasmic (GPD1)
2. Octanoyl-CoA + Glycerol 3-phosphate => Coenzyme A + LPA(8:0/0:0); catalyst: Dihydroxyacetone phosphate acyltransferase (GNPAT)
3. Transport: LPA(8:0/0:0) [Mitochondrial Outer Membrane] => LPA(8:0/0:0) [Endoplasmic Reticulum Membrane]
4. LPA(8:0/0:0) + Tetradecanoyl-CoA => Coenzyme A + PA(8:0/14:0); catalyst: 1-acyl-sn-glycerol-3-phosphate acyltransferase alpha (AGPAT1)
5. Water + PA(8:0/14:0) => DG(8:0/14:0/0:0) + Phosphate; catalyst: Lipin 1 (LPIN1)
6. Heptadecanoyl-CoA + DG(8:0/14:0/0:0) => Coenzyme A + TG(8:0/14:0/17:0); catalyst: Diacylglycerol O-acyltransferase 1 (DGAT1)

Linked pathways:
Glycolysis via Dihydroxyacetone phosphate

Proteins:
Glycerol-3-phosphate dehydrogenase [NAD(+)], cytoplasmic (GPD1, Q5EA88); Dihydroxyacetone phosphate acyltransferase (GNPAT, A4IF87); Lipin 1 (LPIN1, E1BPE8); Diacylglycerol O-acyltransferase 1 (DGAT1, Q8MK44); 1-acyl-sn-glycerol-3-phosphate acyltransferase alpha (AGPAT1, Q95JH2)

Metabolites:
Coenzyme A; DG(8:0/14:0/0:0); Dihydroxyacetone phosphate; Glycerol 3-phosphate; Heptadecanoyl-CoA; Hydrogen Ion; LPA(8:0/0:0); NAD; NADH; Octanoyl-CoA; PA(8:0/14:0); Phosphate; TG(8:0/14:0/17:0); Tetradecanoyl-CoA; Water

Pathway: De Novo Triacylglycerol Biosynthesis TG(8:0/14:0/17:0) (SMP0108491, PW109533)